MetaCyc:sulfate activation for sulfonation in an organism or community that the file does not name
Subsystem of Model Exported from COBRA Toolbox (emilpaulitz/PCM), a genome-scale metabolic model of an organism or community that the file does not name. It holds 3 reactions and 3 genes.

1. ATP sulfurylase (ATPSL_h_EXP_1), EC 2.7.7.4
   Adenosine 5-triphosphate + H+, proton + Sulfate -> Diphosphate, Pyrophosphate + Adenosine 5-phosphosulfate  (chloroplast)
   Genes: ATCol_0_3G31240

2. ATP sulfurylase (ATPSL_h_EXP_2), EC 2.7.7.4
   Adenosine 5-triphosphate + H+, proton + Sulfate -> Diphosphate, Pyrophosphate + Adenosine 5-phosphosulfate  (chloroplast)
   Genes: ATCol_0_4G26110

3. ATP sulfurylase (ATPSL_h_EXP_3), EC 2.7.7.4
   Adenosine 5-triphosphate + H+, proton + Sulfate -> Diphosphate, Pyrophosphate + Adenosine 5-phosphosulfate  (chloroplast)
   Genes: ATCol_0_5G41830

Genes: ATCol_0_3G31240, ATCol_0_4G26110, ATCol_0_5G41830